Pathway: Biosynthesis of amino acids - Diaphorobacter sp. JS3051
KEGG pathway dis01230
Organism: Diaphorobacter sp. JS3051 (Prokaryotes > Bacteria > Betaproteobacteria > Diaphorobacter)
Derived from the reference map by orthology, which does not show that the pathway is active here.
Only part of this genome's gene assignments is listed here.
Class: Pathway map

[Valine/isoleucine biosynthesis, pyruvate => valine / 2-oxobutanoate => isoleucine (module M00019, complete in this genome)]
(1) Pyruvate => (S)-2-Acetolactate. (S)-2-Acetolactate + CO2 <=> 2 Pyruvate (R00226, EC 2.2.1.6). Catalysed by acetolactate synthase I/II/III large subunit: I3K84_02810; acetolactate synthase I/III small subunit: ilvN (I3K84_02815).
(2) (S)-2-Acetolactate <=> 3-Hydroxy-3-methyl-2-oxobutanoic acid (R05071, EC 1.1.1.86). Catalysed by ketol-acid reductoisomerase: ilvC (I3K84_02820).
(3) 3-Hydroxy-3-methyl-2-oxobutanoic acid => (R)-2,3-Dihydroxy-3-methylbutanoate. (R)-2,3-Dihydroxy-3-methylbutanoate + NADP+ <=> 3-Hydroxy-3-methyl-2-oxobutanoic acid + NADPH + H+ (R04440, EC 1.1.1.86). Catalysed by ketol-acid reductoisomerase: ilvC.
Alternative to steps 2-3: (S)-2-Acetolactate => (R)-2,3-Dihydroxy-3-methylbutanoate. (R)-2,3-Dihydroxy-3-methylbutanoate + NADP+ <=> (S)-2-Acetolactate + NADPH + H+ (R04439, EC 1.1.1.86). Catalysed by ketol-acid reductoisomerase: ilvC.
(4) (R)-2,3-Dihydroxy-3-methylbutanoate => 3-Methyl-2-oxobutanoic acid. (R)-2,3-Dihydroxy-3-methylbutanoate <=> 3-Methyl-2-oxobutanoic acid + H2O (R04441, EC 4.2.1.9). Catalysed by dihydroxy-acid dehydratase: ilvD (I3K84_17860), ilvD (I3K84_17865).
(5) 3-Methyl-2-oxobutanoic acid <=> L-Valine. Reaction R01214.
(6) New starting compound: 2-Oxobutanoate => (S)-2-Aceto-2-hydroxybutanoate. Pyruvate + 2-Oxobutanoate <=> (S)-2-Aceto-2-hydroxybutanoate + CO2 (R08648, EC 2.2.1.6). Catalysed by acetolactate synthase I/II/III large subunit: I3K84_02810; acetolactate synthase I/III small subunit: ilvN.
(7) (S)-2-Aceto-2-hydroxybutanoate <=> (R)-3-Hydroxy-3-methyl-2-oxopentanoate (R05069, EC 1.1.1.86). Catalysed by ketol-acid reductoisomerase: ilvC.
(8) (R)-3-Hydroxy-3-methyl-2-oxopentanoate => (R)-2,3-Dihydroxy-3-methylpentanoate. (R)-2,3-Dihydroxy-3-methylpentanoate + NADP+ <=> (R)-3-Hydroxy-3-methyl-2-oxopentanoate + NADPH + H+ (R05068, EC 1.1.1.86). Catalysed by ketol-acid reductoisomerase: ilvC.
(9) (R)-2,3-Dihydroxy-3-methylpentanoate => (S)-3-Methyl-2-oxopentanoic acid. (R)-2,3-Dihydroxy-3-methylpentanoate <=> (S)-3-Methyl-2-oxopentanoic acid + H2O (R05070, EC 4.2.1.9). Catalysed by dihydroxy-acid dehydratase: ilvD.
(10) (S)-3-Methyl-2-oxopentanoic acid <=> L-Isoleucine. Reaction R02199.

[Lysine biosynthesis, succinyl-DAP pathway, aspartate => lysine (module M00016, complete in this genome)]
(1) L-Aspartate => 4-Phospho-L-aspartate. Reaction R00480.
(2) 4-Phospho-L-aspartate => L-Aspartate 4-semialdehyde. L-Aspartate 4-semialdehyde + Orthophosphate + NADP+ <=> 4-Phospho-L-aspartate + NADPH + H+ (R02291, EC 1.2.1.11). Catalysed by aspartate-semialdehyde dehydrogenase: asd (I3K84_19450).
(3) L-Aspartate 4-semialdehyde => (2S,4S)-4-Hydroxy-2,3,4,5-tetrahydrodipicolinate. Reaction R10147.
(4) (2S,4S)-4-Hydroxy-2,3,4,5-tetrahydrodipicolinate => 2,3,4,5-Tetrahydrodipicolinate. 2,3,4,5-Tetrahydrodipicolinate + NAD+ + H2O <=> (2S,4S)-4-Hydroxy-2,3,4,5-tetrahydrodipicolinate + NADH + H+ (R04198, EC 1.17.1.8). Catalysed by 4-hydroxy-tetrahydrodipicolinate reductase: dapB (I3K84_14540). Alternatively: 2,3,4,5-Tetrahydrodipicolinate + NADP+ + H2O <=> (2S,4S)-4-Hydroxy-2,3,4,5-tetrahydrodipicolinate + NADPH + H+ (R04199, EC 1.17.1.8). Catalysed by 4-hydroxy-tetrahydrodipicolinate reductase: dapB.
(5) 2,3,4,5-Tetrahydrodipicolinate => N-Succinyl-2-L-amino-6-oxoheptanedioate. Succinyl-CoA + 2,3,4,5-Tetrahydrodipicolinate + H2O <=> CoA + N-Succinyl-2-L-amino-6-oxoheptanedioate (R04365, EC 2.3.1.117). Catalysed by 2,3,4,5-tetrahydropyridine-2,6-dicarboxylate N-succinyltransferase: dapD (I3K84_03585).
(6) N-Succinyl-2-L-amino-6-oxoheptanedioate => N-Succinyl-LL-2,6-diaminoheptanedioate. Reaction R04475.
(7) N-Succinyl-LL-2,6-diaminoheptanedioate => LL-2,6-Diaminoheptanedioate. N-Succinyl-LL-2,6-diaminoheptanedioate + H2O <=> Succinate + LL-2,6-Diaminoheptanedioate (R02734, EC 3.5.1.18). Catalysed by succinyl-diaminopimelate desuccinylase: dapE (I3K84_03575).
(8) LL-2,6-Diaminoheptanedioate <=> meso-2,6-Diaminoheptanedioate (R02735, EC 5.1.1.7). Catalysed by diaminopimelate epimerase: dapF (I3K84_15790).
(9) meso-2,6-Diaminoheptanedioate => L-Lysine. meso-2,6-Diaminoheptanedioate <=> L-Lysine + CO2 (R00451, EC 4.1.1.20). Catalysed by diaminopimelate decarboxylase: lysA (I3K84_09425).

[Pentose phosphate pathway, non-oxidative phase, fructose-6P => ribose-5P (module M00007, complete in this genome)]
(1) D-Fructose 6-phosphate + D-Glyceraldehyde 3-phosphate <=> D-Erythrose 4-phosphate + D-Xylulose 5-phosphate (R01067, EC 2.2.1.1). Catalysed by transketolase: tkt (I3K84_14345).
(2) D-Erythrose 4-phosphate + D-Fructose 6-phosphate <=> Sedoheptulose 7-phosphate + D-Glyceraldehyde 3-phosphate. Sedoheptulose 7-phosphate + D-Glyceraldehyde 3-phosphate <=> D-Erythrose 4-phosphate + D-Fructose 6-phosphate (R08575, EC 2.2.1.2). Catalysed by transaldolase: tal (I3K84_09530).
(3) Sedoheptulose 7-phosphate + D-Glyceraldehyde 3-phosphate <=> D-Ribose 5-phosphate + D-Xylulose 5-phosphate (R01641, EC 2.2.1.1). Catalysed by transketolase: tkt.
(4) D-Xylulose 5-phosphate <=> D-Ribulose 5-phosphate. D-Ribulose 5-phosphate <=> D-Xylulose 5-phosphate (R01529, EC 5.1.3.1). Catalysed by ribulose-phosphate 3-epimerase: rpe (I3K84_11225).
(5) D-Ribulose 5-phosphate <=> D-Ribose 5-phosphate. D-Ribose 5-phosphate <=> D-Ribulose 5-phosphate (R01056, EC 5.3.1.6). Catalysed by ribose 5-phosphate isomerase A: rpiA (I3K84_03400).

[Shikimate pathway, phosphoenolpyruvate + erythrose-4P => chorismate (module M00022, complete in this genome)]
(1) Phosphoenolpyruvate + D-Erythrose 4-phosphate => 2-Dehydro-3-deoxy-D-arabino-heptonate 7-phosphate. Reaction R01826.
(2) 2-Dehydro-3-deoxy-D-arabino-heptonate 7-phosphate => 3-Dehydroquinate. 2-Dehydro-3-deoxy-D-arabino-heptonate 7-phosphate <=> 3-Dehydroquinate + Orthophosphate (R03083, EC 4.2.3.4). Catalysed by 3-dehydroquinate synthase: aroB (I3K84_09380).
(3) 3-Dehydroquinate => 3-Dehydroshikimate. 3-Dehydroquinate <=> 3-Dehydroshikimate + H2O (R03084, EC 4.2.1.10). Catalysed by 3-dehydroquinate dehydratase II: aroQ (I3K84_02080).
(4) 3-Dehydroshikimate => Shikimate. Shikimate + NADP+ <=> 3-Dehydroshikimate + NADPH + H+ (R02413, EC 1.1.1.25). Catalysed by shikimate dehydrogenase: aroE (I3K84_16310).
(5) Shikimate => Shikimate 3-phosphate. Reaction R02412.
(6) Shikimate 3-phosphate => 5-O-(1-Carboxyvinyl)-3-phosphoshikimate. Reaction R03460.
(7) 5-O-(1-Carboxyvinyl)-3-phosphoshikimate => Chorismate. 5-O-(1-Carboxyvinyl)-3-phosphoshikimate <=> Chorismate + Orthophosphate (R01714, EC 4.2.3.5). Catalysed by chorismate synthase: aroC (I3K84_02325).

[Glycolysis, core module involving three-carbon compounds (module M00002, complete in this genome)]
(1) Glycerone phosphate <=> D-Glyceraldehyde 3-phosphate. Reaction R01015.
(2) D-Glyceraldehyde 3-phosphate <=> 3-Phospho-D-glyceroyl phosphate. D-Glyceraldehyde 3-phosphate + Orthophosphate + NAD+ <=> 3-Phospho-D-glyceroyl phosphate + NADH + H+ (R01061, EC 1.2.1.12). Catalysed by glyceraldehyde 3-phosphate dehydrogenase (phosphorylating): gap (I3K84_14340).
(3) 3-Phospho-D-glyceroyl phosphate <=> 3-Phospho-D-glycerate. Reaction R01512.
(4) 3-Phospho-D-glycerate <=> 2-Phospho-D-glycerate. 2-Phospho-D-glycerate <=> 3-Phospho-D-glycerate (R01518, EC 5.4.2.11). Catalysed by 2,3-bisphosphoglycerate-dependent phosphoglycerate mutase: gpmA (I3K84_08050).
(5) 2-Phospho-D-glycerate <=> Phosphoenolpyruvate. 2-Phospho-D-glycerate <=> Phosphoenolpyruvate + H2O (R00658, EC 4.2.1.11). Catalysed by enolase 1/2/3: eno (I3K84_17495).
(6) Phosphoenolpyruvate => Pyruvate. ATP + Pyruvate <=> ADP + Phosphoenolpyruvate (R00200, EC 2.7.1.40). Catalysed by pyruvate kinase: pyk (I3K84_14365).

[Ornithine biosynthesis, glutamate => ornithine (module M00028, complete in this genome)]
(1) L-Glutamate => N-Acetyl-L-glutamate. Acetyl-CoA + L-Glutamate <=> CoA + N-Acetyl-L-glutamate (R00259, EC 2.3.1.1). Catalysed by amino-acid N-acetyltransferase: argA (I3K84_05200).
(2) N-Acetyl-L-glutamate => N-Acetyl-L-glutamate 5-phosphate. ATP + N-Acetyl-L-glutamate <=> ADP + N-Acetyl-L-glutamate 5-phosphate (R02649, EC 2.7.2.8). Catalysed by acetylglutamate kinase: argB (I3K84_10080).
(3) N-Acetyl-L-glutamate 5-phosphate => N-Acetyl-L-glutamate 5-semialdehyde. N-Acetyl-L-glutamate 5-semialdehyde + Orthophosphate + NADP+ <=> N-Acetyl-L-glutamate 5-phosphate + NADPH + H+ (R03443, EC 1.2.1.38). Catalysed by N-acetyl-gamma-glutamyl-phosphate reductase: argC (I3K84_13865).
(4) N-Acetyl-L-glutamate 5-semialdehyde => N-Acetylornithine. Reaction R02283.
(5) N-Acetylornithine => L-Ornithine. Reaction R00669 or R02282.

[Arginine biosynthesis, ornithine => arginine (module M00844, complete in this genome)]
(1) Carbamoyl phosphate + L-Ornithine => L-Citrulline. Carbamoyl phosphate + L-Ornithine <=> Orthophosphate + L-Citrulline (R01398, EC 2.1.3.3). Catalysed by ornithine carbamoyltransferase: argF (I3K84_00065).
(2) L-Citrulline + L-Aspartate => N-(L-Arginino)succinate. ATP + L-Citrulline + L-Aspartate <=> AMP + Diphosphate + N-(L-Arginino)succinate (R01954, EC 6.3.4.5). Catalysed by argininosuccinate synthase: argG (I3K84_01975).
(3) N-(L-Arginino)succinate => L-Arginine + Fumarate. N-(L-Arginino)succinate <=> Fumarate + L-Arginine (R01086, EC 4.3.2.1). Catalysed by argininosuccinate lyase: argH (I3K84_06985).

[Phenylalanine biosynthesis, chorismate => phenylpyruvate => phenylalanine (module M00024, complete in this genome)]
(1) Chorismate <=> Prephenate (R01715, EC 5.4.99.5). Catalysed by chorismate mutase / prephenate dehydratase: pheA (I3K84_05925).
(2) Prephenate => Phenylpyruvate. Prephenate <=> Phenylpyruvate + H2O + CO2 (R01373, EC 4.2.1.51). Catalysed by chorismate mutase / prephenate dehydratase: pheA.
(3) Phenylpyruvate => L-Phenylalanine. Reaction R00694.

[Citrate cycle, first carbon oxidation, oxaloacetate => 2-oxoglutarate (module M00010, complete in this genome)]
(1) Oxaloacetate + Acetyl-CoA => Citrate. Citrate + CoA <=> Acetyl-CoA + H2O + Oxaloacetate (R00351, EC 2.3.3.5). Catalysed by 2-methylcitrate synthase: prpC (I3K84_02210).
(2) Citrate => Isocitrate. Citrate <=> cis-Aconitate + H2O (R01325, EC 4.2.1.3). Catalysed by aconitate hydratase 2 / 2-methylisocitrate dehydratase: acnB (I3K84_01650). Then: Isocitrate <=> cis-Aconitate + H2O (R01900, EC 4.2.1.3). Catalysed by aconitate hydratase 2 / 2-methylisocitrate dehydratase: acnB. Alternatively: Citrate <=> Isocitrate (R01324, EC 4.2.1.3). Catalysed by aconitate hydratase 2 / 2-methylisocitrate dehydratase: acnB.
(3) Isocitrate => 2-Oxoglutarate. Reaction R01899 then R00268 or R00267 or R00709.

[Isoleucine biosynthesis, pyruvate => 2-oxobutanoate (module M00535, partly present)]
(1) Pyruvate => (R)-2-Methylmalate. Reaction R07399.
(2) (R)-2-Methylmalate => 2-Methylmaleate. (R)-2-Methylmalate <=> 2-Methylmaleate + H2O (R03896, EC 4.2.1.35). Catalysed by 3-isopropylmalate/(R)-2-methylmalate dehydratase large subunit: leuC (I3K84_19480); 3-isopropylmalate/(R)-2-methylmalate dehydratase small subunit: leuD (I3K84_19465).
(3) 2-Methylmaleate => D-erythro-3-Methylmalate. 2-Methylmaleate + H2O <=> D-erythro-3-Methylmalate (R03898, EC 4.2.1.35). Catalysed by 3-isopropylmalate/(R)-2-methylmalate dehydratase large subunit: leuC; 3-isopropylmalate/(R)-2-methylmalate dehydratase small subunit: leuD.
(4) D-erythro-3-Methylmalate => 2-Oxobutanoate. 2-Oxobutanoate + CO2 + NADH + H+ <=> D-erythro-3-Methylmalate + NAD+ (R00994, EC 1.1.1.85). Catalysed by 3-isopropylmalate dehydrogenase: leuB (I3K84_19460).

[Serine biosynthesis, glycerate-3P => serine (module M00020, partly present)]
(1) 3-Phospho-D-glycerate <=> 3-Phosphonooxypyruvate. Reaction R01513.
(2) 3-Phosphonooxypyruvate <=> O-Phospho-L-serine. O-Phospho-L-serine + 2-Oxoglutarate <=> 3-Phosphonooxypyruvate + L-Glutamate (R04173, EC 2.6.1.52). Catalysed by phosphoserine aminotransferase: serC (I3K84_05920).
(3) O-Phospho-L-serine => L-Serine. O-Phospho-L-serine + H2O <=> L-Serine + Orthophosphate (R00582, EC 3.1.3.3). Catalysed by phosphoserine phosphatase: serB (I3K84_19835).

[Further reactions]
L-Homoserine => O-Succinyl-L-homoserine. Succinyl-CoA + L-Homoserine <=> CoA + O-Succinyl-L-homoserine (R01777, EC 2.3.1.46). Catalysed by homoserine O-acetyltransferase/O-succinyltransferase: I3K84_13360.
L-Homocysteine => L-Methionine. 5-Methyltetrahydropteroyltri-L-glutamate + L-Homocysteine <=> Tetrahydropteroyltri-L-glutamate + L-Methionine (R04405, EC 2.1.1.14). Catalysed by 5-methyltetrahydropteroyltriglutamate--homocysteine methyltransferase: metE (I3K84_02185).
L-Arginine => L-Ornithine + Urea. L-Arginine + H2O <=> L-Ornithine + Urea (R00551, EC 3.5.3.1). Catalysed by arginase: rocF (I3K84_11800).
O-Phospho-L-homoserine => L-Threonine. O-Phospho-L-homoserine + H2O <=> L-Threonine + Orthophosphate (R01466, EC 4.2.3.1). Catalysed by threonine synthase: I3K84_19600.
L-Arogenate => L-Phenylalanine. L-Arogenate <=> L-Phenylalanine + H2O + CO2 (R00691, EC 4.2.1.51). Catalysed by chorismate mutase / prephenate dehydratase: pheA.
L-Serine => O-Acetyl-L-serine. L-Serine + Acetyl-CoA <=> O-Acetyl-L-serine + CoA (R00586, EC 2.3.1.30). Catalysed by serine O-acetyltransferase: cysE (I3K84_17750).
D-Ribose 5-phosphate => 5-Phospho-alpha-D-ribose 1-diphosphate. ATP + D-Ribose 5-phosphate <=> AMP + 5-Phospho-alpha-D-ribose 1-diphosphate (R01049, EC 2.7.6.1). Catalysed by ribose-phosphate pyrophosphokinase: I3K84_08570.
Phosphoribosyl-AMP => 5-(5-Phospho-D-ribosylaminoformimino)-1-(5-phosphoribosyl)-imidazole-4-carboxamide. Phosphoribosyl-AMP + H2O <=> 5-(5-Phospho-D-ribosylaminoformimino)-1-(5-phosphoribosyl)-imidazole-4-carboxamide (R04037, EC 3.5.4.19). Catalysed by phosphoribosyl-AMP cyclohydrolase: hisI (I3K84_09205).
5-(5-Phospho-D-ribosylaminoformimino)-1-(5-phosphoribosyl)-imidazole-4-carboxamide <=> N-(5'-Phospho-D-1'-ribulosylformimino)-5-amino-1-(5''-phospho-D-ribosyl)-4-imidazolecarboxamide (R04640, EC 5.3.1.16). Catalysed by phosphoribosylformimino-5-aminoimidazole carboxamide ribotide isomerase: hisA (I3K84_09240).
N-(5'-Phospho-D-1'-ribulosylformimino)-5-amino-1-(5''-phospho-D-ribosyl)-4-imidazolecarboxamide => D-erythro-1-(Imidazol-4-yl)glycerol 3-phosphate. N-(5'-Phospho-D-1'-ribulosylformimino)-5-amino-1-(5''-phospho-D-ribosyl)-4-imidazolecarboxamide + L-Glutamine <=> D-erythro-1-(Imidazol-4-yl)glycerol 3-phosphate + 1-(5'-Phosphoribosyl)-5-amino-4-imidazolecarboxamide + L-Glutamate (R04558, EC 4.3.2.10). Catalysed by imidazole glycerol-phosphate synthase subunit HisF: hisF (I3K84_09210); imidazole glycerol-phosphate synthase subunit HisH: hisH (I3K84_09245).
alpha-Isopropylmalate => (2R,3S)-3-Isopropylmalate. (2R,3S)-3-Isopropylmalate <=> alpha-Isopropylmalate (R10170, EC 4.2.1.33). Catalysed by 3-isopropylmalate/(R)-2-methylmalate dehydratase large subunit: leuC; 3-isopropylmalate/(R)-2-methylmalate dehydratase small subunit: leuD.
(2R,3S)-3-Isopropylmalate => 4-Methyl-2-oxopentanoate. (2R,3S)-3-Isopropylmalate + NAD+ <=> 4-Methyl-2-oxopentanoate + CO2 + NADH + H+ (R10052, EC 1.1.1.85). Catalysed by 3-isopropylmalate dehydrogenase: leuB.
L-Glutamate => L-Glutamine. ATP + L-Glutamate + Ammonia <=> ADP + Orthophosphate + L-Glutamine (R00253, EC 6.3.1.2). Catalysed by glutamine synthetase: glnA (I3K84_18490).
O-Acetyl-L-serine => S-Sulfo-L-cysteine. O-Acetyl-L-serine + Thiosulfate <=> S-Sulfo-L-cysteine + Acetate (R03132, EC 2.5.1.144). Catalysed by S-sulfo-L-cysteine synthase (O-acetyl-L-serine-dependent): cysM (I3K84_00510).
L-Histidinol => L-Histidine. L-Histidinol + 2 NAD+ + H2O <=> L-Histidine + 2 NADH + 2 H+ (R01158, EC 1.1.1.23). Catalysed by histidinol dehydrogenase: hisD (I3K84_09265).

[Modules complete in this genome]
Lysine biosynthesis, DAP dehydrogenase pathway, aspartate => lysine (M00526)
Valine/isoleucine biosynthesis, pyruvate => valine / 2-oxobutanoate => isoleucine (M00019)
Cysteine biosynthesis, serine => cysteine (M00021)
Shikimate pathway, phosphoenolpyruvate + erythrose-4P => chorismate (M00022)
Phenylalanine biosynthesis, chorismate => phenylpyruvate => phenylalanine (M00024)
Tyrosine biosynthesis, chorismate => HPP => tyrosine (M00025)
Histidine biosynthesis, PRPP => histidine (M00026)
Ornithine biosynthesis, glutamate => ornithine (M00028)
Citrate cycle, first carbon oxidation, oxaloacetate => 2-oxoglutarate (M00010)
Glycolysis, core module involving three-carbon compounds (M00002)
PRPP biosynthesis, ribose-5P => PRPP (M00005)
Pentose phosphate pathway, non-oxidative phase, fructose-6P => ribose-5P (M00007)
Lysine biosynthesis, succinyl-DAP pathway, aspartate => lysine (M00016)
Isoleucine biosynthesis, threonine => 2-oxobutanoate => isoleucine (M00570)
Leucine biosynthesis, 2-oxoisovalerate => 2-oxoisocaproate (M00432)
Arginine biosynthesis, ornithine => arginine (M00844)
